Pathway: Biosynthesis of cofactors - Serratia grimesii (part 1 of 2)
KEGG pathway sgri01240
Organism: Serratia grimesii (Prokaryotes > Bacteria > Enterobacteria > Serratia)
Projected from a reference pathway through KEGG orthologs, so not all of it need apply to this organism.
Only part of this genome's gene assignments is listed here.
Class: Pathway map

Heme biosynthesis, plants and bacteria, glutamate => heme (module M00121, complete in this genome):
Step 1: L-Glutamate => L-Glutamyl-tRNA(Glu). tRNA(Glu) + L-Glutamate + ATP <=> L-Glutamyl-tRNA(Glu) + Diphosphate + AMP (R05578, EC 6.1.1.17). Catalysed by glutamyl-tRNA synthetase: gltX (SGBXF1_03489).
Step 2: L-Glutamyl-tRNA(Glu) => (S)-4-Amino-5-oxopentanoate. L-Glutamyl-tRNA(Glu) + NADPH + H+ <=> (S)-4-Amino-5-oxopentanoate + tRNA(Glu) + NADP+ (R04109, EC 1.2.1.70). Catalysed by glutamyl-tRNA reductase: hemA (SGBXF1_02019).
Step 3: (S)-4-Amino-5-oxopentanoate => 5-Aminolevulinate. 5-Aminolevulinate <=> (S)-4-Amino-5-oxopentanoate (R02272, EC 5.4.3.8). Catalysed by glutamate-1-semialdehyde 2,1-aminomutase: hemL (SGBXF1_00715), kanB (SGBXF1_03988).
Step 4: 5-Aminolevulinate => Porphobilinogen. 2 5-Aminolevulinate <=> Porphobilinogen + 2 H2O (R00036, EC 4.2.1.24). Catalysed by porphobilinogen synthase: hemB (SGBXF1_00273).
Step 5: Porphobilinogen => Hydroxymethylbilane. 4 Porphobilinogen + H2O <=> Hydroxymethylbilane + 4 Ammonia (R00084, EC 2.5.1.61). Catalysed by hydroxymethylbilane synthase: hemC (SGBXF1_00193).
Step 6: Hydroxymethylbilane => Uroporphyrinogen III. Hydroxymethylbilane <=> Uroporphyrinogen III + H2O (R03165, EC 4.2.1.75). Catalysed by uroporphyrinogen-III synthase: hemD (SGBXF1_00192).
Step 7: Uroporphyrinogen III => Coproporphyrinogen III. Uroporphyrinogen III <=> Coproporphyrinogen III + 4 CO2 (R03197, EC 4.1.1.37). Catalysed by uroporphyrinogen decarboxylase: hemE (SGBXF1_00311).
Step 8: Coproporphyrinogen III => Protoporphyrinogen IX. Coproporphyrinogen III + Oxygen <=> Protoporphyrinogen IX + 2 CO2 + 2 H2O (R03220, EC 1.3.3.3). Catalysed by coproporphyrinogen III oxidase: hemF (SGBXF1_03540). Alternatively: Coproporphyrinogen III + 2 S-Adenosyl-L-methionine <=> Protoporphyrinogen IX + 2 CO2 + 2 L-Methionine + 2 5'-Deoxyadenosine (R06895, EC 1.3.98.3). Catalysed by oxygen-independent coproporphyrinogen III oxidase: hemN_2 (SGBXF1_04778).
Step 9: Protoporphyrinogen IX => Protoporphyrin. Protoporphyrinogen IX + 3 Quinone <=> Protoporphyrin + 3 Hydroquinone (R09489, EC 1.3.5.3). Catalysed by menaquinone-dependent protoporphyrinogen oxidase: hemG (SGBXF1_00284).
Step 10: Protoporphyrin => Heme. Protoporphyrin + Fe2+ <=> Heme + 2 H+ (R00310, EC 4.98.1.1). Catalysed by protoporphyrin/coproporphyrin ferrochelatase: hemH (SGBXF1_01062).

Menaquinone biosynthesis, chorismate (+ polyprenyl-PP) => menaquinol (module M00116, complete in this genome):
Step 1: Chorismate <=> Isochorismate (R01717, EC 5.4.4.2). Catalysed by menaquinone-specific isochorismate synthase: menF (SGBXF1_03348).
Step 2: Isochorismate => 2-Succinyl-5-enolpyruvyl-6-hydroxy-3-cyclohexene-1-carboxylate. Isochorismate + 2-Oxoglutarate <=> 2-Succinyl-5-enolpyruvyl-6-hydroxy-3-cyclohexene-1-carboxylate + CO2 (R08165, EC 2.2.1.9). Catalysed by 2-succinyl-5-enolpyruvyl-6-hydroxy-3-cyclohexene-1-carboxylate synthase: menD (SGBXF1_03347).
Step 3: 2-Succinyl-5-enolpyruvyl-6-hydroxy-3-cyclohexene-1-carboxylate => (1R,6R)-6-Hydroxy-2-succinylcyclohexa-2,4-diene-1-carboxylate. 2-Succinyl-5-enolpyruvyl-6-hydroxy-3-cyclohexene-1-carboxylate <=> (1R,6R)-6-Hydroxy-2-succinylcyclohexa-2,4-diene-1-carboxylate + Pyruvate (R08166, EC 4.2.99.20). Catalysed by 2-succinyl-6-hydroxy-2,4-cyclohexadiene-1-carboxylate synthase: menH (SGBXF1_03346).
Step 4: (1R,6R)-6-Hydroxy-2-succinylcyclohexa-2,4-diene-1-carboxylate => 2-Succinylbenzoate. 2-Succinylbenzoate + H2O <=> (1R,6R)-6-Hydroxy-2-succinylcyclohexa-2,4-diene-1-carboxylate (R04031, EC 4.2.1.113). Catalysed by o-succinylbenzoate synthase: menC (SGBXF1_03344).
Step 5: 2-Succinylbenzoate => 2-Succinylbenzoyl-CoA. ATP + 2-Succinylbenzoate + CoA <=> AMP + Diphosphate + 2-Succinylbenzoyl-CoA (R04030, EC 6.2.1.26). Catalysed by o-succinylbenzoate---CoA ligase: menE (SGBXF1_03343).
Step 6: 2-Succinylbenzoyl-CoA => 1,4-Dihydroxy-2-naphthoyl-CoA. 2-Succinylbenzoyl-CoA <=> 1,4-Dihydroxy-2-naphthoyl-CoA + H2O (R07263, EC 4.1.3.36). Catalysed by naphthoate synthase: menB (SGBXF1_03345).
Step 7: 1,4-Dihydroxy-2-naphthoyl-CoA => 1,4-Dihydroxy-2-naphthoate. 1,4-Dihydroxy-2-naphthoyl-CoA + H2O <=> 1,4-Dihydroxy-2-naphthoate + CoA (R07262, EC 3.1.2.28). Catalysed by 1,4-dihydroxy-2-naphthoyl-CoA hydrolase: ydiI (SGBXF1_02199).
Step 8: 1,4-Dihydroxy-2-naphthoate + all-trans-Polyprenyl diphosphate => Demethylmenaquinol. all-trans-Polyprenyl diphosphate + 1,4-Dihydroxy-2-naphthoate <=> Demethylmenaquinol + Diphosphate + CO2 (R10757, EC 2.5.1.74). Catalysed by 1,4-dihydroxy-2-naphthoate polyprenyltransferase: menA (SGBXF1_04701).
Step 9: Demethylmenaquinol => Menaquinol. Demethylmenaquinol + S-Adenosyl-L-methionine <=> Menaquinol + S-Adenosyl-L-homocysteine (R09736, EC 2.1.1.163). Catalysed by demethylmenaquinone methyltransferase / 2-methoxy-6-polyprenyl-1,4-benzoquinol methylase: ubiE (SGBXF1_00266).

Ubiquinone biosynthesis, prokaryotes, chorismate (+ polyprenyl-PP) => ubiquinol (module M00117, complete in this genome):
Step 1: Chorismate <=> 4-Hydroxybenzoate. 4-Hydroxybenzoate + Pyruvate <=> Chorismate (R01302, EC 4.1.3.40). Catalysed by chorismate lyase: ubiC (SGBXF1_04410).
Step 2: 4-Hydroxybenzoate + all-trans-Polyprenyl diphosphate => 4-Hydroxy-3-polyprenylbenzoate. all-trans-Polyprenyl diphosphate + 4-Hydroxybenzoate <=> 4-Hydroxy-3-polyprenylbenzoate + Diphosphate (R05000, EC 2.5.1.39). Catalysed by 4-hydroxybenzoate polyprenyltransferase: ubiA (SGBXF1_04409).
Step 3: 4-Hydroxy-3-polyprenylbenzoate => 2-Polyprenylphenol. 2-Polyprenylphenol + CO2 <=> 4-Hydroxy-3-polyprenylbenzoate (R04985, EC 4.1.1.98). Catalysed by 4-hydroxy-3-polyprenylbenzoate decarboxylase: ubiD_1 (SGBXF1_00276); flavin prenyltransferase: ubiX (SGBXF1_03392).
Step 4: 2-Polyprenylphenol => 2-Polyprenyl-6-hydroxyphenol. 2-Polyprenylphenol + NADPH + H+ + Oxygen <=> 2-Polyprenyl-6-hydroxyphenol + NADP+ + H2O (R08768, EC 1.14.13.240). Catalysed by 2-polyprenylphenol 6-hydroxylase: ubiI (SGBXF1_04017).
Step 5: 2-Polyprenyl-6-hydroxyphenol => 2-Polyprenyl-6-methoxyphenol. 2-Polyprenyl-6-hydroxyphenol + S-Adenosyl-L-methionine <=> 2-Polyprenyl-6-methoxyphenol + S-Adenosyl-L-homocysteine (R08769, EC 2.1.1.222). Catalysed by 2-polyprenyl-6-hydroxyphenyl methylase / 3-demethylubiquinone-9 3-methyltransferase: ubiG_3 (SGBXF1_03335).
Step 6: 2-Polyprenyl-6-methoxyphenol => 2-Methoxy-6-all-trans-polyprenyl-1,4-benzoquinol. 2-Polyprenyl-6-methoxyphenol + Oxygen <=> 2-Methoxy-6-all-trans-polyprenyl-1,4-benzoquinol + H2O (R12658, EC 1.14.13.-). Catalysed by 2-octaprenyl-6-methoxyphenol hydroxylase: ubiH (SGBXF1_04018).
Step 7: 2-Methoxy-6-all-trans-polyprenyl-1,4-benzoquinol => 5-Methoxy-2-methyl-3-(all-trans-polyprenyl)benzene-1,4-diol. S-Adenosyl-L-methionine + 2-Methoxy-6-all-trans-polyprenyl-1,4-benzoquinol <=> S-Adenosyl-L-homocysteine + 5-Methoxy-2-methyl-3-(all-trans-polyprenyl)benzene-1,4-diol (R09737, EC 2.1.1.201). Catalysed by demethylmenaquinone methyltransferase / 2-methoxy-6-polyprenyl-1,4-benzoquinol methylase: ubiE.
Step 8: 5-Methoxy-2-methyl-3-(all-trans-polyprenyl)benzene-1,4-diol => 3-Demethylubiquinol. 5-Methoxy-2-methyl-3-(all-trans-polyprenyl)benzene-1,4-diol + Reduced acceptor + Oxygen <=> 3-Demethylubiquinol + Acceptor + H2O (R12067, EC 1.14.99.60). Catalysed by 3-demethoxyubiquinol 3-hydroxylase: ubiF_1 (SGBXF1_01149).
Step 9: 3-Demethylubiquinol => Ubiquinol. S-Adenosyl-L-methionine + 3-Demethylubiquinol <=> S-Adenosyl-L-homocysteine + Ubiquinol (R12657, EC 2.1.1.64). Catalysed by 2-polyprenyl-6-hydroxyphenyl methylase / 3-demethylubiquinone-9 3-methyltransferase: ubiG_3.

Tetrahydrofolate biosynthesis, GTP => THF (module M00126, complete in this genome):
Step 1: GTP => Formamidopyrimidine nucleoside triphosphate. GTP + H2O <=> Formamidopyrimidine nucleoside triphosphate (R00428, EC 3.5.4.16). Catalysed by GTP cyclohydrolase IA: folE (SGBXF1_01526); GTP cyclohydrolase IB: folE2 (SGBXF1_02674).
Step 2: Formamidopyrimidine nucleoside triphosphate => 2,5-Diaminopyrimidine nucleoside triphosphate. Formamidopyrimidine nucleoside triphosphate + H2O <=> 2,5-Diaminopyrimidine nucleoside triphosphate + Formate (R05046, EC 3.5.4.16). Catalysed by GTP cyclohydrolase IA: folE; GTP cyclohydrolase IB: folE2.
Step 3: 2,5-Diaminopyrimidine nucleoside triphosphate <=> 2,5-Diamino-6-(5'-triphosphoryl-3',4'-trihydroxy-2'-oxopentyl)-amino-4-oxopyrimidine (R05048, EC 3.5.4.16). Catalysed by GTP cyclohydrolase IA: folE; GTP cyclohydrolase IB: folE2.
Step 4: 2,5-Diamino-6-(5'-triphosphoryl-3',4'-trihydroxy-2'-oxopentyl)-amino-4-oxopyrimidine => 7,8-Dihydroneopterin 3'-triphosphate. 7,8-Dihydroneopterin 3'-triphosphate + H2O <=> 2,5-Diamino-6-(5'-triphosphoryl-3',4'-trihydroxy-2'-oxopentyl)-amino-4-oxopyrimidine (R04639, EC 3.5.4.16). Catalysed by GTP cyclohydrolase IA: folE; GTP cyclohydrolase IB: folE2.
Step 5: 7,8-Dihydroneopterin 3'-triphosphate => Dihydroneopterin phosphate. 7,8-Dihydroneopterin 3'-triphosphate + H2O <=> Dihydroneopterin phosphate + Diphosphate (R04638, EC 3.6.1.67). Catalysed by dihydroneopterin triphosphate diphosphatase: nudB (SGBXF1_02829).
Step 6: Dihydroneopterin phosphate => 7,8-Dihydroneopterin. Reaction R04621.
Alternative to steps 5-6: 7,8-Dihydroneopterin 3'-triphosphate => 7,8-Dihydroneopterin. 7,8-Dihydroneopterin 3'-triphosphate + 3 H2O <=> 7,8-Dihydroneopterin + 3 Orthophosphate (R04620, EC 3.1.3.1). Catalysed by alkaline phosphatase: phoA (SGBXF1_01496).
Step 7: 7,8-Dihydroneopterin => 6-(Hydroxymethyl)-7,8-dihydropterin. 7,8-Dihydroneopterin <=> Glycolaldehyde + 6-(Hydroxymethyl)-7,8-dihydropterin (R03504, EC 4.1.2.25). Catalysed by 7,8-dihydroneopterin aldolase/epimerase/oxygenase: folB (SGBXF1_04241).
Step 8: 6-(Hydroxymethyl)-7,8-dihydropterin => 6-Hydroxymethyl-7,8-dihydropterin diphosphate. ATP + 6-(Hydroxymethyl)-7,8-dihydropterin <=> AMP + 6-Hydroxymethyl-7,8-dihydropterin diphosphate (R03503, EC 2.7.6.3). Catalysed by 2-amino-4-hydroxy-6-hydroxymethyldihydropteridine diphosphokinase: folK (SGBXF1_04087).
Step 9: From the product of step 7: 6-(Hydroxymethyl)-7,8-dihydropterin => Dihydropteroate. 6-(Hydroxymethyl)-7,8-dihydropterin + 4-Aminobenzoate <=> Dihydropteroate + H2O (R03066, EC 2.5.1.15). Catalysed by dihydropteroate synthase: folP (SGBXF1_00426).
Step 10: From the product of step 8: 6-Hydroxymethyl-7,8-dihydropterin diphosphate => Dihydropteroate. 6-Hydroxymethyl-7,8-dihydropterin diphosphate + 4-Aminobenzoate <=> Diphosphate + Dihydropteroate (R03067, EC 2.5.1.15). Catalysed by dihydropteroate synthase: folP.
Step 11: Dihydropteroate => Dihydrofolate. ATP + Dihydropteroate + L-Glutamate <=> ADP + Orthophosphate + Dihydrofolate (R02237, EC 6.3.2.12, 6.3.2.17). Catalysed by dihydrofolate synthase / folylpolyglutamate synthase: folC (SGBXF1_03396).
Step 12: Dihydrofolate <=> Tetrahydrofolate. Tetrahydrofolate + NAD+ <=> Dihydrofolate + NADH + H+ (R00936, EC 1.5.1.3). Catalysed by dihydrofolate reductase: folA_1 (SGBXF1_00653). Alternatively: Tetrahydrofolate + NADP+ <=> Dihydrofolate + NADPH + H+ (R00939, EC 1.5.1.3). Catalysed by dihydrofolate reductase: folA_1.

Thiamine biosynthesis, prokaryotes, AIR (+ DXP/tyrosine) => TMP/TPP (module M00127, complete in this genome):
Step 1: Sulfur-carrier protein => Adenylyl-[sulfur-carrier protein]. Sulfur-carrier protein + ATP <=> Adenylyl-[sulfur-carrier protein] + Diphosphate (R07459, EC 2.7.7.73). Catalysed by sulfur carrier protein ThiS adenylyltransferase: thiF (SGBXF1_00306).
Step 2: Adenylyl-[sulfur-carrier protein] => Thiocarboxy-[sulfur-carrier protein]. [Enzyme]-S-sulfanylcysteine + Adenylyl-[sulfur-carrier protein] + Reduced acceptor <=> AMP + Thiocarboxy-[sulfur-carrier protein] + [Enzyme]-cysteine + Acceptor (R07461, EC 2.8.1.4). Catalysed by tRNA uracil 4-sulfurtransferase: thiI (SGBXF1_01000).
Step 3: New starting compound: L-Tyrosine => Iminoglycine. L-Tyrosine + S-Adenosyl-L-methionine + Reduced acceptor <=> Iminoglycine + 4-Cresol + 5'-Deoxyadenosine + L-Methionine + Acceptor (R10246, EC 4.1.99.19). Catalysed by 2-iminoacetate synthase: thiH (SGBXF1_00303).
Step 4: 1-Deoxy-D-xylulose 5-phosphate + Iminoglycine + Thiocarboxy-[sulfur-carrier protein] => 2-[(2R,5Z)-2-Carboxy-4-methylthiazol-5(2H)-ylidene]ethyl phosphate. 1-Deoxy-D-xylulose 5-phosphate + Iminoglycine + Thiocarboxy-[sulfur-carrier protein] <=> 2-[(2R,5Z)-2-Carboxy-4-methylthiazol-5(2H)-ylidene]ethyl phosphate + Sulfur-carrier protein + 2 H2O (R10247, EC 2.8.1.10). Catalysed by thiazole synthase: thiG (SGBXF1_00304).
Step 5: 2-[(2R,5Z)-2-Carboxy-4-methylthiazol-5(2H)-ylidene]ethyl phosphate => 2-(2-Carboxy-4-methylthiazol-5-yl)ethyl phosphate. Reaction R09977.
Step 6: New starting compound: Aminoimidazole ribotide => 4-Amino-2-methyl-5-(phosphooxymethyl)pyrimidine. Aminoimidazole ribotide + S-Adenosyl-L-methionine <=> 4-Amino-2-methyl-5-(phosphooxymethyl)pyrimidine + 5'-Deoxyadenosine + L-Methionine + Formate + CO (R03472, EC 4.1.99.17). Catalysed by phosphomethylpyrimidine synthase: thiC (SGBXF1_00308).
Step 7: 4-Amino-2-methyl-5-(phosphooxymethyl)pyrimidine => 4-Amino-5-hydroxymethyl-2-methylpyrimidine diphosphate. ATP + 4-Amino-2-methyl-5-(phosphooxymethyl)pyrimidine <=> ADP + 4-Amino-5-hydroxymethyl-2-methylpyrimidine diphosphate (R04509, EC 2.7.4.7). Catalysed by hydroxymethylpyrimidine/phosphomethylpyrimidine kinase: thiD (SGBXF1_03644).
Step 8: 4-Amino-5-hydroxymethyl-2-methylpyrimidine diphosphate + 2-(2-Carboxy-4-methylthiazol-5-yl)ethyl phosphate => Thiamin monophosphate. 4-Amino-5-hydroxymethyl-2-methylpyrimidine diphosphate + 2-(2-Carboxy-4-methylthiazol-5-yl)ethyl phosphate <=> Thiamin monophosphate + Diphosphate + CO2 (R10712, EC 2.5.1.3). Catalysed by thiamine-phosphate pyrophosphorylase: thiE (SGBXF1_00307).
Step 9: Thiamin monophosphate => Thiamin diphosphate. ATP + Thiamin monophosphate <=> ADP + Thiamin diphosphate (R00617, EC 2.7.4.16). Catalysed by thiamine-monophosphate kinase: thiL (SGBXF1_00994).

Siroheme biosynthesis, glutamyl-tRNA => siroheme (module M00846, complete in this genome):
Step 1: L-Glutamyl-tRNA(Glu) => (S)-4-Amino-5-oxopentanoate. Reaction R04109 (hemA), as in step 2 of module M00121.
Step 2: (S)-4-Amino-5-oxopentanoate => 5-Aminolevulinate. Reaction R02272 (hemL, kanB), as in step 3 of module M00121.
Step 3: 5-Aminolevulinate => Porphobilinogen. Reaction R00036 (hemB), as in step 4 of module M00121.
Step 4: Porphobilinogen => Hydroxymethylbilane. Reaction R00084 (hemC), as in step 5 of module M00121.
Step 5: Hydroxymethylbilane => Uroporphyrinogen III. Reaction R03165 (hemD), as in step 6 of module M00121.
Step 6: Uroporphyrinogen III => Precorrin 2. 2 S-Adenosyl-L-methionine + Uroporphyrinogen III <=> 2 S-Adenosyl-L-homocysteine + Precorrin 2 (R03194, EC 2.1.1.107). Catalysed by uroporphyrin-III C-methyltransferase / precorrin-2 dehydrogenase / sirohydrochlorin ferrochelatase: cysG_1 (SGBXF1_00746), cysG_2 (SGBXF1_04538); uroporphyrin-III C-methyltransferase: hemX (SGBXF1_00191).
Step 7: Precorrin 2 => Sirohydrochlorin. Precorrin 2 + NAD+ <=> Sirohydrochlorin + NADH + H+ (R03947, EC 1.3.1.76). Catalysed by uroporphyrin-III C-methyltransferase / precorrin-2 dehydrogenase / sirohydrochlorin ferrochelatase: cysG_1, cysG_2.
Step 8: Sirohydrochlorin => Siroheme. Siroheme + 2 H+ <=> Fe2+ + Sirohydrochlorin (R02864, EC 4.99.1.4). Catalysed by uroporphyrin-III C-methyltransferase / precorrin-2 dehydrogenase / sirohydrochlorin ferrochelatase: cysG_1, cysG_2.

Riboflavin biosynthesis, plants and bacteria, GTP => riboflavin/FMN/FAD (module M00125, complete in this genome):
Step 1: GTP => 2,5-Diamino-6-(5-phospho-D-ribosylamino)pyrimidin-4(3H)-one. GTP + 4 H2O <=> Formate + 2,5-Diamino-6-(5-phospho-D-ribosylamino)pyrimidin-4(3H)-one + 2 Orthophosphate (R00425, EC 3.5.4.25). Catalysed by GTP cyclohydrolase II: ribA (SGBXF1_02703).
Step 2: 2,5-Diamino-6-(5-phospho-D-ribosylamino)pyrimidin-4(3H)-one => 5-Amino-6-(5'-phosphoribosylamino)uracil. 2,5-Diamino-6-(5-phospho-D-ribosylamino)pyrimidin-4(3H)-one + H2O <=> 5-Amino-6-(5'-phosphoribosylamino)uracil + Ammonia (R03459, EC 3.5.4.26). Catalysed by diaminohydroxyphosphoribosylaminopyrimidine deaminase / 5-amino-6-(5-phosphoribosylamino)uracil reductase: ribD (SGBXF1_00991).
Step 3: 5-Amino-6-(5'-phosphoribosylamino)uracil => 5-Amino-6-(5'-phospho-D-ribitylamino)uracil. 5-Amino-6-(5'-phospho-D-ribitylamino)uracil + NADP+ <=> 5-Amino-6-(5'-phosphoribosylamino)uracil + NADPH + H+ (R03458, EC 1.1.1.193). Catalysed by diaminohydroxyphosphoribosylaminopyrimidine deaminase / 5-amino-6-(5-phosphoribosylamino)uracil reductase: ribD.
Step 4: 5-Amino-6-(5'-phospho-D-ribitylamino)uracil => 5-Amino-6-(1-D-ribitylamino)uracil. 5-Amino-6-(5'-phospho-D-ribitylamino)uracil + H2O <=> 5-Amino-6-(1-D-ribitylamino)uracil + Orthophosphate (R07280, EC 3.1.3.104). Catalysed by FMN hydrolase / 5-amino-6-(5-phospho-D-ribitylamino)uracil phosphatase: yigB (SGBXF1_00200).
Step 5: New starting compound: D-Ribulose 5-phosphate => L-3,4-Dihydroxybutan-2-one 4-phosphate. D-Ribulose 5-phosphate <=> L-3,4-Dihydroxybutan-2-one 4-phosphate + Formate (R07281, EC 4.1.99.12). Catalysed by 3,4-dihydroxy 2-butanone 4-phosphate synthase: ribB (SGBXF1_04232).
Step 6: 5-Amino-6-(1-D-ribitylamino)uracil + L-3,4-Dihydroxybutan-2-one 4-phosphate => 6,7-Dimethyl-8-(D-ribityl)lumazine. 5-Amino-6-(1-D-ribitylamino)uracil + L-3,4-Dihydroxybutan-2-one 4-phosphate <=> 6,7-Dimethyl-8-(D-ribityl)lumazine + 2 H2O + Orthophosphate (R04457, EC 2.5.1.78). Catalysed by 6,7-dimethyl-8-ribityllumazine synthase: ribE (SGBXF1_00992).
Step 7: 6,7-Dimethyl-8-(D-ribityl)lumazine => Riboflavin. 2 6,7-Dimethyl-8-(D-ribityl)lumazine <=> Riboflavin + 5-Amino-6-(1-D-ribitylamino)uracil (R00066, EC 2.5.1.9). Catalysed by riboflavin synthase: ribC (SGBXF1_02215).
Step 8: Riboflavin => FMN. Reaction R00549.
Step 9: FMN => FAD. Reaction R00161.

NAD biosynthesis, aspartate => quinolinate => NAD (module M00115, complete in this genome):
Step 1: L-Aspartate => Iminoaspartate. L-Aspartate + Oxygen <=> Iminoaspartate + Hydrogen peroxide (R00481, EC 1.4.3.16). Catalysed by L-aspartate oxidase: nadB (SGBXF1_03742). Alternatively: L-Aspartate + NAD+ <=> Iminoaspartate + NADH + H+ (R07410, EC 1.4.1.21). Catalysed by aspartate dehydrogenase: nadX (SGBXF1_04056). Alternatively: L-Aspartate + NADP+ <=> Iminoaspartate + NADPH + H+ (R07407, EC 1.4.1.21). Catalysed by aspartate dehydrogenase: nadX.
Step 2: Iminoaspartate => Quinolinate. Quinolinate + 2 H2O + Orthophosphate <=> Iminoaspartate + Glycerone phosphate (R04292, EC 2.5.1.72). Catalysed by quinolinate synthase: nadA (SGBXF1_01221).
Step 3: Quinolinate => Nicotinate D-ribonucleotide. Nicotinate D-ribonucleotide + Diphosphate + CO2 <=> Quinolinate + 5-Phospho-alpha-D-ribose 1-diphosphate (R03348, EC 2.4.2.19). Catalysed by nicotinate-nucleotide pyrophosphorylase (carboxylating): nadC (SGBXF1_00712).
Step 4: Nicotinate D-ribonucleotide => Deamino-NAD+. ATP + Nicotinate D-ribonucleotide <=> Diphosphate + Deamino-NAD+ (R03005, EC 2.7.7.18). Catalysed by nicotinate-nucleotide adenylyltransferase: nadD (SGBXF1_01131).
Step 5: Deamino-NAD+ => NAD+. ATP + Deamino-NAD+ + L-Glutamine + H2O <=> AMP + Diphosphate + NAD+ + L-Glutamate (R00257, EC 6.3.5.1). Catalysed by NAD+ synthase (glutamine-hydrolysing): nadE (SGBXF1_03715).

Pyridoxal phosphate biosynthesis, erythrose-4P => pyridoxal-P (module M00124, complete in this genome):
Step 1: D-Erythrose 4-phosphate <=> 4-Phospho-D-erythronate. D-Erythrose 4-phosphate + NAD+ + H2O <=> 4-Phospho-D-erythronate + NADH + H+ (R01825, EC 1.2.1.72). Catalysed by D-erythrose 4-phosphate dehydrogenase: epd (SGBXF1_04047).
Step 2: 4-Phospho-D-erythronate <=> 2-Oxo-3-hydroxy-4-phosphobutanoate. 4-Phospho-D-erythronate + NAD+ <=> 2-Oxo-3-hydroxy-4-phosphobutanoate + NADH + H+ (R04210, EC 1.1.1.290). Catalysed by erythronate-4-phosphate dehydrogenase: pdxB (SGBXF1_03401).
Step 3: 2-Oxo-3-hydroxy-4-phosphobutanoate <=> O-Phospho-4-hydroxy-L-threonine. O-Phospho-4-hydroxy-L-threonine + 2-Oxoglutarate <=> 2-Oxo-3-hydroxy-4-phosphobutanoate + L-Glutamate (R05085, EC 2.6.1.52). Catalysed by phosphoserine aminotransferase: serC (SGBXF1_01671).
Step 4: O-Phospho-4-hydroxy-L-threonine => 2-Amino-3-oxo-4-phosphonooxybutyrate. O-Phospho-4-hydroxy-L-threonine + NAD+ <=> 2-Amino-3-oxo-4-phosphonooxybutyrate + NADH + H+ (R05681, EC 1.1.1.262). Catalysed by 4-hydroxythreonine-4-phosphate dehydrogenase: pdxA (SGBXF1_00658).
Step 5: 2-Amino-3-oxo-4-phosphonooxybutyrate => 3-Amino-2-oxopropyl phosphate. 2-Amino-3-oxo-4-phosphonooxybutyrate <=> 3-Amino-2-oxopropyl phosphate + CO2 (R07406, EC 1.1.1.262). Catalysed by 4-hydroxythreonine-4-phosphate dehydrogenase: pdxA.
Step 6: 3-Amino-2-oxopropyl phosphate => Pyridoxine phosphate. 3-Amino-2-oxopropyl phosphate + 1-Deoxy-D-xylulose 5-phosphate <=> Pyridoxine phosphate + Orthophosphate + 2 H2O (R05838, EC 2.6.99.2). Catalysed by pyridoxine 5-phosphate synthase: pdxJ (SGBXF1_03731).
Step 7: Pyridoxine phosphate => Pyridoxal phosphate. Pyridoxine phosphate + Oxygen <=> Hydrogen peroxide + Pyridoxal phosphate (R00278, EC 1.4.3.5). Catalysed by pyridoxamine 5'-phosphate oxidase: pdxH (SGBXF1_02243).

De novo pyrimidine biosynthesis, glutamine (+ PRPP) => UMP (module M00051, complete in this genome):
Step 1: L-Glutamine => Carbamoyl phosphate. 2 ATP + L-Glutamine + HCO3- + H2O <=> 2 ADP + Orthophosphate + L-Glutamate + Carbamoyl phosphate (R00575, EC 6.3.5.5). Catalysed by carbamoyl-phosphate synthase large subunit: carB (SGBXF1_00647); carbamoyl-phosphate synthase small subunit: carA (SGBXF1_00646).
Step 2: Carbamoyl phosphate => N-Carbamoyl-L-aspartate. Carbamoyl phosphate + L-Aspartate <=> Orthophosphate + N-Carbamoyl-L-aspartate (R01397, EC 2.1.3.2). Catalysed by aspartate carbamoyltransferase catalytic subunit: pyrB (SGBXF1_00486); aspartate carbamoyltransferase regulatory subunit: pyrI (SGBXF1_00485).
Step 3: N-Carbamoyl-L-aspartate => (S)-Dihydroorotate. (S)-Dihydroorotate + H2O <=> N-Carbamoyl-L-aspartate (R01993, EC 3.5.2.3). Catalysed by dihydroorotase: pyrC (SGBXF1_01910), allB_2 (SGBXF1_04322).
Step 4: (S)-Dihydroorotate => Orotate. (S)-Dihydroorotate + Quinone <=> Orotate + Hydroquinone (R01868, EC 1.3.5.2). Catalysed by dihydroorotate dehydrogenase: pyrD (SGBXF1_01705).
Step 5: Orotate + 5-Phospho-alpha-D-ribose 1-diphosphate => Orotidine 5'-phosphate. Orotidine 5'-phosphate + Diphosphate <=> Orotate + 5-Phospho-alpha-D-ribose 1-diphosphate (R01870, EC 2.4.2.10). Catalysed by orotate phosphoribosyltransferase: pyrE (SGBXF1_04754).
Step 6: Orotidine 5'-phosphate => UMP. Orotidine 5'-phosphate <=> UMP + CO2 (R00965, EC 4.1.1.23). Catalysed by orotidine-5'-phosphate decarboxylase: pyrF (SGBXF1_02697).

Pyrimidine ribonucleotide biosynthesis, UMP => UDP/UTP,CDP/CTP (module M00052, complete in this genome):
Step 1: UMP <=> UDP. ATP + UMP <=> ADP + UDP (R00158, EC 2.7.4.22). Catalysed by uridylate kinase: pyrH (SGBXF1_03898).
Step 2: UDP <=> UTP. ATP + UDP <=> ADP + UTP (R00156, EC 2.7.4.6). Catalysed by nucleoside-diphosphate kinase: ndk (SGBXF1_03681).
